Purine metabolism - Enterobacter hormaechei subsp. hoffmannii ECNIH3
KEGG pathway ecla00230
Organism: Enterobacter hormaechei subsp. hoffmannii ECNIH3 (Prokaryotes > Bacteria > Enterobacteria > Enterobacter)
Derived from the reference map by orthology, which does not show that the pathway is active here.
Class: Metabolism > Nucleotide metabolism

De novo purine biosynthesis, PRPP + glutamine => IMP (module M00048, complete in this genome)
(1) 5-Phospho-alpha-D-ribose 1-diphosphate + L-Glutamine => 5-Phosphoribosylamine. 5-Phosphoribosylamine + Diphosphate + L-Glutamate <=> L-Glutamine + 5-Phospho-alpha-D-ribose 1-diphosphate + H2O (R01072, EC 2.4.2.14). Catalysed by amidophosphoribosyltransferase: ECNIH3_15195.
(2) 5-Phosphoribosylamine => 5'-Phosphoribosylglycinamide. ATP + 5-Phosphoribosylamine + Glycine <=> ADP + Orthophosphate + 5'-Phosphoribosylglycinamide (R04144, EC 6.3.4.13). Catalysed by phosphoribosylamine---glycine ligase: ECNIH3_01505.
(3) 5'-Phosphoribosylglycinamide => 5'-Phosphoribosyl-N-formylglycinamide. 10-Formyltetrahydrofolate + 5'-Phosphoribosylglycinamide <=> Tetrahydrofolate + 5'-Phosphoribosyl-N-formylglycinamide (R04325, EC 2.1.2.2). Catalysed by phosphoribosylglycinamide formyltransferase 1: purN (ECNIH3_15715). Alternatively: Formate + ATP + 5'-Phosphoribosylglycinamide <=> ADP + Orthophosphate + 5'-Phosphoribosyl-N-formylglycinamide (R06974, EC 6.3.1.21). Catalysed by phosphoribosylglycinamide formyltransferase 2: ECNIH3_12925.
(4) 5'-Phosphoribosyl-N-formylglycinamide => 2-(Formamido)-N1-(5'-phosphoribosyl)acetamidine. ATP + 5'-Phosphoribosyl-N-formylglycinamide + L-Glutamine + H2O <=> ADP + Orthophosphate + 2-(Formamido)-N1-(5'-phosphoribosyl)acetamidine + L-Glutamate (R04463, EC 6.3.5.3). Catalysed by phosphoribosylformylglycinamidine synthase: ECNIH3_16030.
(5) 2-(Formamido)-N1-(5'-phosphoribosyl)acetamidine => Aminoimidazole ribotide. ATP + 2-(Formamido)-N1-(5'-phosphoribosyl)acetamidine <=> ADP + Orthophosphate + Aminoimidazole ribotide (R04208, EC 6.3.3.1). Catalysed by phosphoribosylformylglycinamidine cyclo-ligase: ECNIH3_15710.
(6) Aminoimidazole ribotide => 5-Carboxyamino-1-(5-phospho-D-ribosyl)imidazole. ATP + Aminoimidazole ribotide + HCO3- <=> ADP + Orthophosphate + 5-Carboxyamino-1-(5-phospho-D-ribosyl)imidazole (R07404, EC 6.3.4.18). Catalysed by 5-(carboxyamino)imidazole ribonucleotide synthase: ECNIH3_05360.
(7) 5-Carboxyamino-1-(5-phospho-D-ribosyl)imidazole <=> 1-(5-Phospho-D-ribosyl)-5-amino-4-imidazolecarboxylate (R07405, EC 5.4.99.18). Catalysed by 5-(carboxyamino)imidazole ribonucleotide mutase: purE (ECNIH3_05365).
(8) 1-(5-Phospho-D-ribosyl)-5-amino-4-imidazolecarboxylate <=> 1-(5'-Phosphoribosyl)-5-amino-4-(N-succinocarboxamide)-imidazole. ATP + 1-(5-Phospho-D-ribosyl)-5-amino-4-imidazolecarboxylate + L-Aspartate <=> ADP + Orthophosphate + 1-(5'-Phosphoribosyl)-5-amino-4-(N-succinocarboxamide)-imidazole (R04591, EC 6.3.2.6). Catalysed by phosphoribosylaminoimidazole-succinocarboxamide synthase: ECNIH3_15630.
(9) 1-(5'-Phosphoribosyl)-5-amino-4-(N-succinocarboxamide)-imidazole <=> 1-(5'-Phosphoribosyl)-5-amino-4-imidazolecarboxamide. 1-(5'-Phosphoribosyl)-5-amino-4-(N-succinocarboxamide)-imidazole <=> Fumarate + 1-(5'-Phosphoribosyl)-5-amino-4-imidazolecarboxamide (R04559, EC 4.3.2.2). Catalysed by adenylosuccinate lyase: ECNIH3_08440.
(10) 1-(5'-Phosphoribosyl)-5-amino-4-imidazolecarboxamide => 1-(5'-Phosphoribosyl)-5-formamido-4-imidazolecarboxamide. 10-Formyltetrahydrofolate + 1-(5'-Phosphoribosyl)-5-amino-4-imidazolecarboxamide <=> Tetrahydrofolate + 1-(5'-Phosphoribosyl)-5-formamido-4-imidazolecarboxamide (R04560, EC 2.1.2.3). Catalysed by phosphoribosylaminoimidazolecarboxamide formyltransferase / IMP cyclohydrolase: purH (ECNIH3_01510).
(11) 1-(5'-Phosphoribosyl)-5-formamido-4-imidazolecarboxamide <=> IMP. IMP + H2O <=> 1-(5'-Phosphoribosyl)-5-formamido-4-imidazolecarboxamide (R01127, EC 3.5.4.10). Catalysed by phosphoribosylaminoimidazolecarboxamide formyltransferase / IMP cyclohydrolase: purH.

Guanine ribonucleotide biosynthesis, IMP => GDP,GTP (module M00050, complete in this genome)
(1) IMP => Xanthosine 5'-phosphate. IMP + NAD+ + H2O <=> Xanthosine 5'-phosphate + NADH + H+ (R01130, EC 1.1.1.205). Catalysed by IMP dehydrogenase: ECNIH3_15790.
(2) Xanthosine 5'-phosphate => GMP. ATP + Xanthosine 5'-phosphate + Ammonia <=> AMP + Diphosphate + GMP (R01230, EC 6.3.5.2). Catalysed by GMP synthase (glutamine-hydrolysing): guaA (ECNIH3_15785). Alternatively: ATP + Xanthosine 5'-phosphate + L-Glutamine + H2O <=> AMP + Diphosphate + GMP + L-Glutamate (R01231, EC 6.3.5.2). Catalysed by GMP synthase (glutamine-hydrolysing): guaA.
(3) GMP <=> GDP. ATP + GMP <=> ADP + GDP (R00332, EC 2.7.4.8). Catalysed by guanylate kinase: gmk (ECNIH3_00760).
(4) GDP <=> GTP. ATP + GDP <=> ADP + GTP (R00330, EC 2.7.4.6). Catalysed by nucleoside-diphosphate kinase: ECNIH3_15855.

Adenine ribonucleotide biosynthesis, IMP => ADP,ATP (module M00049, complete in this genome)
(1) IMP => N6-(1,2-Dicarboxyethyl)-AMP. GTP + IMP + L-Aspartate <=> GDP + Orthophosphate + N6-(1,2-Dicarboxyethyl)-AMP (R01135, EC 6.3.4.4). Catalysed by adenylosuccinate synthase: ECNIH3_02290.
(2) N6-(1,2-Dicarboxyethyl)-AMP => AMP. N6-(1,2-Dicarboxyethyl)-AMP <=> Fumarate + AMP (R01083, EC 4.3.2.2). Catalysed by adenylosuccinate lyase: ECNIH3_08440.
(3) AMP <=> ADP. ATP + AMP <=> 2 ADP (R00127, EC 2.7.4.3). Catalysed by adenylate kinase: adk (ECNIH3_05250).
(4) ADP <=> ATP. ATP + NDP <=> ADP + Nucleoside triphosphate (R00331, EC 2.7.4.6). Catalysed by nucleoside-diphosphate kinase: ECNIH3_15855.

Deoxyribonucleotide biosynthesis, ADP/GDP/CDP/UDP => dATP/dGTP/dCTP/dUTP (module M00053, complete in this genome)
(1) ADP => dADP. dADP + Thioredoxin disulfide + H2O <=> Thioredoxin + ADP (R02017, EC 1.17.4.1). Catalysed by ribonucleoside-diphosphate reductase alpha chain: ECNIH3_14865, ECNIH3_16635; ribonucleoside-diphosphate reductase beta chain: ECNIH3_14870, ECNIH3_16640.
(2) dADP <=> dATP. ATP + dADP <=> ADP + dATP (R01137, EC 2.7.4.6). Catalysed by nucleoside-diphosphate kinase: ECNIH3_15855.
(3) New starting compound: GDP => dGDP. dGDP + Thioredoxin disulfide + H2O <=> GDP + Thioredoxin (R02019, EC 1.17.4.1). Catalysed by ribonucleoside-diphosphate reductase alpha chain: ECNIH3_14865, ECNIH3_16635; ribonucleoside-diphosphate reductase beta chain: ECNIH3_14870, ECNIH3_16640.
(4) dGDP <=> dGTP. ATP + dGDP <=> ADP + dGTP (R01857, EC 2.7.4.6). Catalysed by nucleoside-diphosphate kinase: ECNIH3_15855.
(5) New starting compound: CDP => dCDP. dCDP + Thioredoxin disulfide + H2O <=> Thioredoxin + CDP (R02024, EC 1.17.4.1). Catalysed by ribonucleoside-diphosphate reductase alpha chain: ECNIH3_14865, ECNIH3_16635; ribonucleoside-diphosphate reductase beta chain: ECNIH3_14870, ECNIH3_16640.
(6) dCDP => dCTP. ATP + dCDP <=> ADP + dCTP (R02326, EC 2.7.4.6). Catalysed by nucleoside-diphosphate kinase: ECNIH3_15855.
(7) New starting compound: UDP => dUDP. dUDP + Thioredoxin disulfide + H2O <=> Thioredoxin + UDP (R02018, EC 1.17.4.1). Catalysed by ribonucleoside-diphosphate reductase alpha chain: ECNIH3_14865, ECNIH3_16635; ribonucleoside-diphosphate reductase beta chain: ECNIH3_14870, ECNIH3_16640.
(8) dUDP => dUTP. ATP + dUDP <=> ADP + dUTP (R02331, EC 2.7.4.6). Catalysed by nucleoside-diphosphate kinase: ECNIH3_15855.

Adenine ribonucleotide degradation, AMP => Urate (module M00958, partly present)
(1) AMP => IMP. Reaction R00181. No gene is listed for this step.
(2) IMP => Inosine. IMP + H2O <=> Inosine + Orthophosphate (R01126, EC 3.1.3.5, 3.1.3.-). Catalysed by 5'-nucleotidase: ECNIH3_06230; 5'/3'-nucleotidase: surE (ECNIH3_17000); 5'-nucleotidase / UDP-sugar diphosphatase: ushA (ECNIH3_05275); GMP/IMP 5'-nucleotidase: ECNIH3_20420.
(3) From the substrate of step 1: AMP => Adenosine. AMP + H2O <=> Adenosine + Orthophosphate (R00183, EC 3.1.3.5). Catalysed by 5'-nucleotidase: ECNIH3_06230; 5'/3'-nucleotidase: surE; 5'-nucleotidase / UDP-sugar diphosphatase: ushA.
(4) Adenosine => Inosine. Adenosine + H2O <=> Inosine + Ammonia (R01560, EC 3.5.4.4). Catalysed by adenosine deaminase: ECNIH3_09520; purine-nucleoside/S-methyl-5'-thioadenosine phosphorylase / adenosine deaminase: ECNIH3_16270.
(5) Inosine <=> Hypoxanthine. Inosine + Orthophosphate <=> Hypoxanthine + alpha-D-Ribose 1-phosphate (R01863, EC 2.4.2.1). Catalysed by purine-nucleoside phosphorylase: deoD (ECNIH3_03245); purine-nucleoside/S-methyl-5'-thioadenosine phosphorylase / adenosine deaminase: ECNIH3_16270; purine/pyrimidine-nucleoside phosphorylase: ECNIH3_04750.
(6) Hypoxanthine => Xanthine. Reaction R01768 or R01769. No gene is listed for this step.
(7) Xanthine => Urate. Reaction R02103 or R02107. No gene is listed for this step.

Guanine ribonucleotide degradation, GMP => Urate (module M00959, partly present)
(1) GMP => Guanosine. GMP + H2O <=> Guanosine + Orthophosphate (R01227, EC 3.1.3.5, 3.1.3.-). Catalysed by 5'-nucleotidase: ECNIH3_06230; 5'/3'-nucleotidase: surE; 5'-nucleotidase / UDP-sugar diphosphatase: ushA; GMP/IMP 5'-nucleotidase: ECNIH3_20420.
(2) Guanosine <=> Guanine. Guanosine + Orthophosphate <=> Guanine + alpha-D-Ribose 1-phosphate (R02147, EC 2.4.2.1). Catalysed by purine-nucleoside phosphorylase: deoD; purine-nucleoside/S-methyl-5'-thioadenosine phosphorylase / adenosine deaminase: ECNIH3_16270; purine/pyrimidine-nucleoside phosphorylase: ECNIH3_04750.
(3) Guanine => Xanthine. Reaction R01676. No gene is listed for this step.
(4) Xanthine => Urate. Reaction R02103 or R02107. No gene is listed for this step.

Further reactions
5-Hydroxyisourate => 5-Hydroxy-2-oxo-4-ureido-2,5-dihydro-1H-imidazole-5-carboxylate. 5-Hydroxyisourate + H2O <=> 5-Hydroxy-2-oxo-4-ureido-2,5-dihydro-1H-imidazole-5-carboxylate (R06601, EC 3.5.2.17). Catalysed by 5-hydroxyisourate hydrolase: ECNIH3_00620.
D-Ribose 5-phosphate => 5-Phospho-alpha-D-ribose 1-diphosphate. ATP + D-Ribose 5-phosphate <=> AMP + 5-Phospho-alpha-D-ribose 1-diphosphate (R01049, EC 2.7.6.1). Catalysed by ribose-phosphate pyrophosphokinase: ECNIH3_12160.
1-(5'-Phosphoribosyl)-5-amino-4-imidazolecarboxamide <=> 5-Amino-4-imidazolecarboxyamide. 1-(5'-Phosphoribosyl)-5-amino-4-imidazolecarboxamide + Diphosphate <=> 5-Amino-4-imidazolecarboxyamide + 5-Phospho-alpha-D-ribose 1-diphosphate (R04378, EC 2.4.2.7). Catalysed by adenine phosphoribosyltransferase: ECNIH3_05225.
AMP => Adenine. AMP + H2O <=> Adenine + D-Ribose 5-phosphate (R00182, EC 3.2.2.4). Catalysed by AMP nucleosidase: ECNIH3_13895; pyrimidine/purine-5'-nucleotide nucleosidase: ECNIH3_17195.
Hypoxanthine => IMP. IMP + Diphosphate <=> Hypoxanthine + 5-Phospho-alpha-D-ribose 1-diphosphate (R01132, EC 2.4.2.8). Catalysed by hypoxanthine phosphoribosyltransferase: ECNIH3_03845.
Adenine <=> Deoxyadenosine. Deoxyadenosine + Orthophosphate <=> Adenine + 2-Deoxy-D-ribose 1-phosphate (R02557, EC 2.4.2.1). Catalysed by purine-nucleoside phosphorylase: deoD.
dAMP <=> dADP. ATP + dAMP <=> ADP + dADP (R01547, EC 2.7.4.3). Catalysed by adenylate kinase: adk.
dAMP <=> Deoxyadenosine. dAMP + H2O <=> Deoxyadenosine + Orthophosphate (R02088, EC 3.1.3.5, 3.1.3.89). Catalysed by 5'-nucleotidase: ECNIH3_06230; 5'/3'-nucleotidase: surE; 5'-deoxynucleotidase: ECNIH3_15065; 5'-nucleotidase / UDP-sugar diphosphatase: ushA.
Deoxyadenosine => Deoxyinosine. Deoxyadenosine + H2O <=> Deoxyinosine + Ammonia (R02556, EC 3.5.4.4). Catalysed by adenosine deaminase: ECNIH3_09520.
Deoxyinosine <=> Hypoxanthine. Deoxyinosine + Orthophosphate <=> Hypoxanthine + 2-Deoxy-D-ribose 1-phosphate (R02748, EC 2.4.2.1). Catalysed by purine-nucleoside phosphorylase: deoD.
AMP <=> Adenine. AMP + Diphosphate <=> Adenine + 5-Phospho-alpha-D-ribose 1-diphosphate (R00190, EC 2.4.2.7). Catalysed by adenine phosphoribosyltransferase: ECNIH3_05225.
Inosine <=> IMP. ATP + Inosine <=> ADP + IMP (R01131, EC 2.7.1.73). Catalysed by inosine kinase: ECNIH3_05260.
Adenosine <=> Adenine. Adenosine + Orthophosphate <=> Adenine + alpha-D-Ribose 1-phosphate (R01561, EC 2.4.2.1). Catalysed by purine-nucleoside phosphorylase: deoD; purine-nucleoside/S-methyl-5'-thioadenosine phosphorylase / adenosine deaminase: ECNIH3_16270; purine/pyrimidine-nucleoside phosphorylase: ECNIH3_04750.
Xanthine => Xanthosine 5'-phosphate. Xanthosine 5'-phosphate + Diphosphate <=> Xanthine + 5-Phospho-alpha-D-ribose 1-diphosphate (R02142, EC 2.4.2.22, 2.4.2.8). Catalysed by hypoxanthine phosphoribosyltransferase: ECNIH3_03845; xanthine phosphoribosyltransferase: ECNIH3_04400.
Xanthosine 5'-phosphate => Xanthosine. Xanthosine 5'-phosphate + H2O <=> Xanthosine + Orthophosphate (R02719, EC 3.1.3.5). Catalysed by 5'-nucleotidase: ECNIH3_06230; 5'/3'-nucleotidase: surE; 5'-nucleotidase / UDP-sugar diphosphatase: ushA.
Xanthosine <=> Xanthine. Xanthosine + Orthophosphate <=> Xanthine + alpha-D-Ribose 1-phosphate (R02297, EC 2.4.2.1). Catalysed by purine-nucleoside phosphorylase: deoD; purine/pyrimidine-nucleoside phosphorylase: ECNIH3_04750.
Urea => HCO3- + Ammonia. Urea + 2 H2O <=> HCO3- + 2 Ammonia (R13420, EC 3.5.1.5). Catalysed by urease subunit alpha: ureC (ECNIH3_18775), ureC (ECNIH3_22065); urease subunit beta: ureB (ECNIH3_18770); urease subunit gamma: ureA (ECNIH3_18765); urease subunit gamma/beta: ECNIH3_22060.
Carbamoyl phosphate => HCO3- + Ammonia. ATP + Ammonia + HCO3- <=> ADP + Carbamoyl phosphate + H2O (R00150, EC 2.7.2.2). Catalysed by carbamate kinase: ECNIH3_02685.
P1,P4-Bis(5'-adenosyl)tetraphosphate => ADP. P1,P4-Bis(5'-adenosyl)tetraphosphate + H2O <=> 2 ADP (R00125, EC 3.6.1.41). Catalysed by bis(5'-nucleosyl)-tetraphosphatase (symmetrical): apaH (ECNIH3_03470).
ATP => AMP. ATP + H2O <=> AMP + Diphosphate (R00087, EC 3.6.1.9). Catalysed by nucleoside triphosphate diphosphatase: mazG (ECNIH3_17120).
ATP => 3',5'-Cyclic AMP. ATP <=> 3',5'-Cyclic AMP + Diphosphate (R00089, EC 4.6.1.1). Catalysed by adenylate cyclase, class 1: cyaA (ECNIH3_01085).
3',5'-Cyclic AMP => AMP. 3',5'-Cyclic AMP + H2O <=> AMP (R00191, EC 3.1.4.53). Catalysed by 3',5'-cyclic-AMP phosphodiesterase: ECNIH3_18645.
ATP => dATP. ATP + Formate <=> dATP + CO2 + H2O (R11634, EC 1.1.98.6). Catalysed by ribonucleoside-triphosphate reductase (formate): ECNIH3_02615.
GMP => IMP. IMP + Ammonia + NADP+ <=> GMP + NADPH + H+ (R01134, EC 1.7.1.7). Catalysed by GMP reductase: ECNIH3_03730.
GMP <=> Guanosine. ATP + Guanosine <=> ADP + GMP (R01228, EC 2.7.1.73). Catalysed by inosine kinase: ECNIH3_05260.
Guanine => GMP. GMP + Diphosphate <=> Guanine + 5-Phospho-alpha-D-ribose 1-diphosphate (R01229, EC 2.4.2.22, 2.4.2.8). Catalysed by hypoxanthine phosphoribosyltransferase: ECNIH3_03845; xanthine phosphoribosyltransferase: ECNIH3_04400.
dGTP => dGMP. dGTP + H2O <=> dGMP + Diphosphate (R01855, EC 3.6.1.-). Catalysed by XTP/dITP diphosphohydrolase: ECNIH3_18085.
dGMP <=> Deoxyguanosine. dGMP + H2O <=> Deoxyguanosine + Orthophosphate (R01968, EC 3.1.3.5, 3.1.3.89). Catalysed by 5'-nucleotidase: ECNIH3_06230; 5'/3'-nucleotidase: surE; 5'-deoxynucleotidase: ECNIH3_15065; 5'-nucleotidase / UDP-sugar diphosphatase: ushA.
dGMP <=> dGDP. ATP + dGMP <=> ADP + dGDP (R02090, EC 2.7.4.8). Catalysed by guanylate kinase: gmk.
N6-Succino-2-amino-2'-deoxyadenylate => dZMP. N6-Succino-2-amino-2'-deoxyadenylate <=> dZMP + Fumarate (R12851, EC 4.3.2.2). Catalysed by adenylosuccinate lyase: ECNIH3_08440.
dZMP => dZDP. dZMP + ATP <=> dZDP + ADP (R12852, EC 2.7.4.8). Catalysed by guanylate kinase: gmk.
dZDP => dZTP. dZDP + ATP <=> dZTP + ADP (R12853, EC 2.7.4.6). Catalysed by nucleoside-diphosphate kinase: ECNIH3_15855.
Deoxyguanosine <=> Guanine. Deoxyguanosine + Orthophosphate <=> Guanine + 2-Deoxy-D-ribose 1-phosphate (R01969, EC 2.4.2.1). Catalysed by purine-nucleoside phosphorylase: deoD.
dGTP => Deoxyguanosine. dGTP + H2O <=> Deoxyguanosine + Triphosphate (R01856, EC 3.1.5.1). Catalysed by dGTPase: dgt (ECNIH3_04015).
GTP => GMP. GTP + H2O <=> GMP + Diphosphate (R00426, EC 3.6.1.9). Catalysed by nucleoside triphosphate diphosphatase: mazG.
GTP => Guanosine 3'-diphosphate 5'-triphosphate. ATP + GTP <=> AMP + Guanosine 3'-diphosphate 5'-triphosphate (R00429, EC 2.7.6.5). Catalysed by GTP pyrophosphokinase: relA (ECNIH3_17125); GTP diphosphokinase / guanosine-3',5'-bis(diphosphate) 3'-diphosphatase: ECNIH3_00750.
Guanosine 3'-diphosphate 5'-triphosphate <=> Guanosine 3',5'-bis(diphosphate). Guanosine 3'-diphosphate 5'-triphosphate + H2O <=> Guanosine 3',5'-bis(diphosphate) + Orthophosphate (R03409, EC 3.6.1.11, 3.6.1.40). Catalysed by exopolyphosphatase / guanosine-5'-triphosphate,3'-diphosphate pyrophosphatase: ECNIH3_00970, ECNIH3_15725.
Guanosine 3',5'-bis(diphosphate) <=> GDP. Guanosine 3',5'-bis(diphosphate) + H2O <=> GDP + Diphosphate (R00336, EC 3.1.7.2). Catalysed by GTP diphosphokinase / guanosine-3',5'-bis(diphosphate) 3'-diphosphatase: ECNIH3_00750.
GTP => 3',5'-Cyclic GMP. GTP <=> 3',5'-Cyclic GMP + Diphosphate (R00434, EC 4.6.1.1). Catalysed by adenylate cyclase, class 1: cyaA.
GTP => dGTP. GTP + Formate <=> dGTP + CO2 + H2O (R11633, EC 1.1.98.6). Catalysed by ribonucleoside-triphosphate reductase (formate): ECNIH3_02615.
ITP => IDP. ITP + H2O <=> IDP + Orthophosphate (R00719, EC 3.6.1.73). Catalysed by inosine/xanthosine triphosphatase: yjjX (ECNIH3_03300).
IDP <=> ITP. ATP + IDP <=> ADP + ITP (R00722, EC 2.7.4.6). Catalysed by nucleoside-diphosphate kinase: ECNIH3_15855.
ITP => IMP. ITP + H2O <=> IMP + Diphosphate (R00720, EC 3.6.1.66). Catalysed by XTP/dITP diphosphohydrolase: ECNIH3_18085; nucleoside triphosphate diphosphatase: mazG.
ADP-ribose => D-Ribose 5-phosphate. ADP-ribose + H2O <=> AMP + D-Ribose 5-phosphate (R01054, EC 3.6.1.13, 3.6.1.-). Catalysed by ADP-ribose diphosphatase: nudF (ECNIH3_18655); ADP compounds hydrolase: nudE (ECNIH3_20405).
alpha-D-Ribose 1-phosphate <=> D-Ribose 5-phosphate (R01057, EC 5.4.2.2, 5.4.2.7). Catalysed by phosphoglucomutase: ECNIH3_06295; phosphopentomutase: ECNIH3_03240.
XTP => Xanthosine 5'-phosphate. XTP + H2O <=> Xanthosine 5'-phosphate + Diphosphate (R02720, EC 3.6.1.66). Catalysed by XTP/dITP diphosphohydrolase: ECNIH3_18085.
dIDP <=> dITP. ATP + dIDP <=> ADP + dITP (R03530, EC 2.7.4.6). Catalysed by nucleoside-diphosphate kinase: ECNIH3_15855.
dITP => 2'-Deoxyinosine 5'-phosphate. dITP + H2O <=> 2'-Deoxyinosine 5'-phosphate + Diphosphate (R03531, EC 3.6.1.66). Catalysed by XTP/dITP diphosphohydrolase: ECNIH3_18085.
2',3'-Cyclic AMP => 3'-AMP. 2',3'-Cyclic AMP + H2O <=> 3'-AMP (R03537, EC 3.1.4.16). Catalysed by 2',3'-cyclic-nucleotide 2'-phosphodiesterase / 3'-nucleotidase: cpdB (ECNIH3_02455).
3'-AMP => Adenosine. 3'-AMP + H2O <=> Adenosine + Orthophosphate (R01562, EC 3.1.3.6). Catalysed by 2',3'-cyclic-nucleotide 2'-phosphodiesterase / 3'-nucleotidase: cpdB; 5'/3'-nucleotidase: surE.
2',3'-Cyclic GMP => Guanosine 3'-phosphate. 2',3'-Cyclic GMP + H2O <=> Guanosine 3'-phosphate (R05135, EC 3.1.4.16). Catalysed by 2',3'-cyclic-nucleotide 2'-phosphodiesterase / 3'-nucleotidase: cpdB.
Guanosine 3'-phosphate => Guanosine. Guanosine 3'-phosphate + H2O <=> Guanosine + Orthophosphate (R02148, EC 3.1.3.6). Catalysed by 2',3'-cyclic-nucleotide 2'-phosphodiesterase / 3'-nucleotidase: cpdB; 5'/3'-nucleotidase: surE.
Sulfate => Adenylyl sulfate. ATP + Sulfate <=> Diphosphate + Adenylyl sulfate (R00529, EC 2.7.7.4). Catalysed by sulfate adenylyltransferase subunit 1: cysN (ECNIH3_17035); sulfate adenylyltransferase subunit 2: ECNIH3_17040.
Adenylyl sulfate => 3'-Phosphoadenylyl sulfate. ATP + Adenylyl sulfate <=> ADP + 3'-Phosphoadenylyl sulfate (R00509, EC 2.7.1.25). Catalysed by adenylylsulfate kinase: ECNIH3_17030.

Compounds on the reference map, across all species
ATP; ADP; CO2; Ammonia; AMP; GDP; Glycine; DNA; GTP; RNA; Glyoxylate; 3'-Phosphoadenylyl sulfate; Adenosine 3',5'-bisphosphate; Sulfate; L-Glutamine; ITP; Urea; IDP; D-Ribose 5-phosphate; 5-Phospho-alpha-D-ribose 1-diphosphate; IMP; dATP; GMP; Adenine; Carbamoyl phosphate; dADP; Oxalate; Adenosine; Adenylyl sulfate; Guanine; Hypoxanthine; dGTP; HCO3-; Inosine; ADP-ribose; Deoxyguanosine; dAMP; dGDP; dGMP; Urate; Xanthine; Guanosine; Allantoate; Deoxyadenosine; 3',5'-Cyclic AMP; (S)-Ureidoglycolate; alpha-D-Ribose 1-phosphate; Xanthosine 5'-phosphate; XTP; Oxalureate; 3',5'-Cyclic GMP; Guanosine 3',5'-bis(diphosphate); P1,P4-Bis(5'-adenosyl)tetraphosphate; P1,P4-Bis(5'-guanosyl) tetraphosphate; dIDP; dITP; 3'-AMP; Oxamate; Xanthosine; (S)-Ureidoglycine; (R)(-)-Allantoin; (S)-Allantoin; 2',3'-Cyclic AMP; N-Formiminoglycine; 5-Phosphoribosylamine; Aminoimidazole ribotide; Adenosine tetraphosphate; Inosine 5'-tetraphosphate; N6-(1,2-Dicarboxyethyl)-AMP; 5'-Phosphoribosylglycinamide; 5-Amino-4-imidazolecarboxyamide; 5'-Phosphoribosyl-N-formylglycinamide; P1,P4-Bis(5'-xanthosyl) tetraphosphate; Guanosine 3'-diphosphate 5'-triphosphate; 2-(Formamido)-N1-(5'-phosphoribosyl)acetamidine; 1-(5'-Phosphoribosyl)-5-amino-4-imidazolecarboxamide; 1-(5'-Phosphoribosyl)-5-formamido-4-imidazolecarboxamide; 1-(5-Phospho-D-ribosyl)-5-amino-4-imidazolecarboxylate; 1-(5'-Phosphoribosyl)-5-amino-4-(N-succinocarboxamide)-imidazole; 5-Aminoimidazole; Deoxyinosine; Urate-3-ribonucleoside; 5-Ureido-4-imidazole carboxylate; 5-Amino-4-imidazole carboxylate; Acetyl adenylate; Guanosine 3'-phosphate; 2',3'-Cyclic GMP; Imidazolone; 2'-Deoxyinosine 5'-phosphate; P1,P3-Bis(5'-adenosyl) triphosphate; 5'-Benzoylphosphoadenosine; 5'-Butyrylphosphoinosine; 5-Hydroxyisourate; 5-Hydroxy-2-oxo-4-ureido-2,5-dihydro-1H-imidazole-5-carboxylate; 5-Carboxyamino-1-(5-phospho-D-ribosyl)imidazole; N6-Succino-2-amino-2'-deoxyadenylate; dZMP; dZDP; dZTP; 8-Hydroxyadenine; 2,8-Dihydroxyadenine

Modules complete in this genome
De novo purine biosynthesis, PRPP + glutamine => IMP (M00048)
Adenine ribonucleotide biosynthesis, IMP => ADP,ATP (M00049)
Guanine ribonucleotide biosynthesis, IMP => GDP,GTP (M00050)
Deoxyribonucleotide biosynthesis, ADP/GDP/CDP/UDP => dATP/dGTP/dCTP/dUTP (M00053)
PRPP biosynthesis, ribose-5P => PRPP (M00005)

Related pathways
Pentose phosphate pathway; Arginine biosynthesis; Alanine, aspartate and glutamate metabolism; Glycine, serine and threonine metabolism; Histidine metabolism; Glyoxylate and dicarboxylate metabolism; Thiamine metabolism; Riboflavin metabolism; Folate biosynthesis
